One subsystem of EMBL GEMs Porphyromonas somerae DSM 23386, a genome-scale metabolic model of Porphyromonas somerae DSM 23386: 48 reactions and 39 genes.
The model file names no subsystems; reactions are grouped by the subsystem or pathway that their identifiers have in BiGG, VMH, KEGG or MetaCyc, so a group may be only a fragment of its pathway.

1. Arabinose-5-phosphate isomerase, EC 5.3.1.13
   D-Ribulose 5-phosphate <=> D-Arabinose 5-phosphate  (cytosol)

2. Acetyl-CoA:acetoacetyl-CoA transferase, EC 2.8.3.8
   Acetoacetate + Acetyl-CoA => Acetoacetyl-CoA + Acetate  (cytosol)
   Genes: WP_018027929.1 and MWL85_RS08000

3. N-acetylmuramate 6-phosphate hydrolase, EC 4.2.1.126
   N-acetylmuramate 6-phosphate + H2O => N-Acetyl-D-glucosamine 6-phosphate + D-Lactate  (cytosol)

4. Alcohol dehydrogenase (glycerol), EC 1.1.1.72
   D-Glyceraldehyde + H+ + NADH <=> Glycerol + NAD+  (cytosol)
   Genes: WP_018027733.1 or kdd

5. Alcohol dehydrogenase (butanol), EC 1.1.1, 1.1.1.-
   NAD+ + Butanol <=> Butanal + H+ + NADH  (cytosol)
   Genes: WP_018027588.1

6. Butyraldehyde:ferredoxin oxidoreductase
   Butanal + H2O + Ferredoxin (oxidized form 4:2) <=> Butyrate (n-C4:0) + 3 H+ + Ferredoxin (reduced form 4:2)  (cytosol)

7. Acetyl-CoA:butyrate-CoA transferase, EC 2.8.3.8
   Acetyl-CoA + Butyrate (n-C4:0) => Acetate + Butanoyl-CoA  (cytosol)
   Genes: WP_018027929.1 and MWL85_RS08000

8. Pyruvate synthase
   2-Oxobutanoate + CoA + Ferredoxin (oxidized form 4:2) <=> CO2 + H+ + Propanoyl-CoA + Ferredoxin (reduced form 4:2)  (cytosol)
   Genes: MWL85_RS10360 and vorB and MWL85_RS10380 and WP_026161640.1

9. 4-methyl-2-oxopentaoate dehydrogenase (ferredoxin)
   4-Methyl-2-oxopentanoate + CoA + Ferredoxin (oxidized form 4:2) <=> CO2 + H+ + Isovaleryl-CoA + Ferredoxin (reduced form 4:2)  (cytosol)
   Genes: MWL85_RS10360 and vorB and MWL85_RS10380 and WP_026161640.1

10. 3-methyl-2-oxobutanoate dehydrogenase (ferredoxin)
   3-Methyl-2-oxobutanoate + CoA + Ferredoxin (oxidized form 4:2) <=> CO2 + H+ + Isobutyryl-CoA + Ferredoxin (reduced form 4:2)  (cytosol)
   Genes: MWL85_RS10360 and vorB and MWL85_RS10380 and WP_026161640.1

11. 3-methyl-2-oxopentanoate dehydrogenase (ferredoxin)
   (S)-3-Methyl-2-oxopentanoate + CoA + Ferredoxin (oxidized form 4:2) <=> CO2 + H+ + 2-Methylbutanoyl-CoA + Ferredoxin (reduced form 4:2)  (cytosol)
   Genes: MWL85_RS10360 and vorB and MWL85_RS10380 and WP_026161640.1

12. 3-oxoacid CoA-transferase (Succinyl-CoA: 3-methylbutanoate)
   Succinyl-CoA + 3-Methylbutanoic acid <=> Succinate + Isovaleryl-CoA  (cytosol)
   Genes: WP_018028315.1

13. Propanoyl-CoA: succinate CoA-transferase, EC 2.8.3.1
   Propanoyl-CoA + Succinate => Propionate (n-C3:0) + Succinyl-CoA  (cytosol)
   Genes: MWL85_RS05805

14. Acetate-CoA ligase (ADP-forming), EC 6.2.1.13
   ATP + CoA + Propionate (n-C3:0) => ADP + Phosphate + Propanoyl-CoA  (cytosol)

15. Phosphate acetyltransferase, EC 2.3.1.8
   Phosphate + Propanoyl-CoA => CoA + Propanoyl phosphate  (cytosol)
   Genes: pta

16. Propionate kinase, EC 2.7.2.15
   ADP + Propanoyl phosphate <=> ATP + Propionate (n-C3:0)  (cytosol)
   Genes: WP_018028717.1

17. Allantoate amidohydrolase, EC 3.5.3.9
   Allantoate + 2 H+ + 2 H2O => CO2 + 2 Ammonium + (-)-Ureidoglycolate  (cytosol)

18. L-fucose isomerase, EC 5.3.1.3
   D Arabinose <=> D-Ribulose  (cytosol)
   Genes: WP_018028526.1

19. 3,5-cyclic-nucleotide phosphodiesterase
   H2O + Cyclic diguanosine monophosphate => H+ + 5-Phosphoguanylyl(3->5)guanosine  (cytosol)
   Genes: WP_018027978.1

20. D(-)-tartrate dehydratase, EC 4.2.1.81
   D-tartrate => H2O + Oxaloacetate  (cytosol)
   Genes: WP_018028132.1

21. Glycerol-3-phosphate dehydrogenase (NADP), EC 1.1.1.94
   Glycerol 3-phosphate + NADP+ <=> Dihydroxyacetone phosphate + H+ + NADPH  (cytosol)
   Genes: WP_018028148.1

22. Alkaline phosphatase, EC 3.1.3.2
   Dihydroxyacetone phosphate + H2O => Dihydroxyacetone + Phosphate  (cytosol)
   Genes: WP_026161609.1

23. Tagatose-bisphosphate aldolase, EC 4.1.2.40
   D-Tagatose 1,6-biphosphate <=> Dihydroxyacetone phosphate + Glyceraldehyde 3-phosphate  (cytosol)

24. Glucosamine-6-phosphate deaminase, EC 3.5.99.6
   D-Glucosamine 6-phosphate + H2O => D-Fructose 6-phosphate + Ammonium  (cytosol)
   Genes: WP_018027637.1 or WP_026161660.1

25. Mannose-6-phosphate isomerase, EC 5.3.1.8
   D-Mannose 6-phosphate <=> D-Fructose 6-phosphate  (cytosol)
   Genes: WP_018027537.1 or WP_018028245.1

26. Galactitol-1-phosphate dehydrogenase, EC 1.1.1.251, 1.1.1.
   Galactitol 1-phosphate + NAD+ <=> H+ + NADH + D-Tagatose 6-phosphate  (cytosol)

27. Phosphofructokinase, EC 2.7.1.56
   ATP + D-Tagatose 6-phosphate => ADP + H+ + D-Tagatose 1,6-biphosphate  (cytosol)
   Genes: WP_018027633.1 or pfkA

28. Hexokinase (D-mannose:ATP), EC 2.7.1.7
   ATP + D-Mannose => ADP + H+ + D-Mannose 6-phosphate  (cytosol)

29. Phosphomannomutase, EC 5.4.2.8
   D-Mannose 1-phosphate <=> D-Mannose 6-phosphate  (cytosol)
   Genes: WP_018028066.1 or WP_018029102.1

30. Hydroxypyruvate reductase (NADH), EC 1.1.1.81
   H+ + Hydroxypyruvate + NADH => (R)-Glycerate + NAD+  (cytosol)
   Genes: WP_018028154.1 or WP_018029093.1

31. Acetyl-CoA:hexanoate-CoA transferase, EC 2.8.3.8
   Acetyl-CoA + Hexanoate (n-C6:0) => Acetate + Hexanoyl-CoA (n-C6:0CoA)  (cytosol)
   Genes: WP_018027929.1 and MWL85_RS08000

32. B-galactosidase, EC 3.2.1.23
   H2O + Lactose => D-Galactose + D-Glucose  (cytosol)
   Genes: WP_018028254.1 or WP_018028293.1

33. Galactokinase, EC 2.7.1.6
   ATP + D-Galactose <=> ADP + Alpha-D-Galactose 1-phosphate + H+  (cytosol)
   Genes: WP_018029294.1

34. Lactaldehyde dehydrogenase, EC 1.2.1.22
   H2O + L-Lactaldehyde + NAD+ => 2 H+ + L-Lactate + NADH  (cytosol)
   Genes: WP_018027588.1

35. Lacaldehyde reductase (S-propane-1,2-diol forming), EC 1.1.1.77
   H+ + L-Lactaldehyde + NADH <=> (S)-Propane-1,2-diol + NAD+  (cytosol)
   Genes: MWL85_RS06515

36. Phenylacetate-CoA ligase, EC 6.2.1.30
   ATP + CoA + Phenylacetic acid => AMP + Phenylacetyl-CoA + Diphosphate  (cytosol)

37. Phosphopentomutase 2 (deoxyribose), EC 5.4.2.7
   2-Deoxy-D-ribose 1-phosphate <=> 2-Deoxy-D-ribose 5-phosphate  (cytosol)

38. Deoxyribose-phosphate aldolase, EC 4.1.2.4
   2-Deoxy-D-ribose 5-phosphate => Acetaldehyde + Glyceraldehyde 3-phosphate  (cytosol)
   Genes: deoC

39. UDPglucose 4-epimerase, EC 5.1.3.2
   UDPglucose <=> UDPgalactose  (cytosol)
   Genes: WP_018027523.1 or WP_018027526.1 or WP_018028233.1 or WP_026161605.1

40. Amylomaltase (maltotriose), EC 2.4.1.25
   Maltose + Maltotriose => D-Glucose + Maltotetraose  (cytosol)
   Genes: WP_018027632.1

41. Amylomaltase (maltotetraose), EC 2.4.1.25
   Maltose + Maltotetraose => D-Glucose + Maltopentaose  (cytosol)
   Genes: WP_018027632.1

42. Amylomaltase (maltopentaose), EC 2.4.1.25
   Maltose + Maltopentaose => D-Glucose + Maltohexaose  (cytosol)
   Genes: WP_018027632.1

43. Amylomaltase (maltohexaose), EC 2.4.1.25
   Maltose + Maltohexaose => D-Glucose + Maltoheptaose  (cytosol)
   Genes: WP_018027632.1

44. Maltodextrin phosphorylase (maltoheptaose), EC 2.4.1.1
   Maltoheptaose + Phosphate <=> D-Glucose 1-phosphate + Maltohexaose  (cytosol)

45. Maltodextrin phosphorylase (maltopentaose), EC 2.4.1.1
   Maltopentaose + Phosphate <=> D-Glucose 1-phosphate + Maltotetraose  (cytosol)

46. Maltodextrin phosphorylase (maltohexaose), EC 2.4.1.1
   Maltohexaose + Phosphate <=> D-Glucose 1-phosphate + Maltopentaose  (cytosol)

47. Phosphoglucomutase, EC 5.4.2.5
   D-Glucose 1-phosphate <=> D-Glucose 6-phosphate  (cytosol)
   Genes: WP_018027719.1

48. Maltodextrin glucosidase (maltotetraose)
   H2O + Maltotetraose => D-Glucose + Maltotriose  (cytosol)

Genes: WP_018027929.1, MWL85_RS08000, WP_018027733.1, kdd, WP_018027588.1, WP_026161609.1, WP_018027632.1, WP_018028526.1, WP_018027978.1, deoC, WP_018028132.1, WP_018028148.1, WP_018027637.1, WP_026161660.1, WP_018029294.1, WP_018028154.1, WP_018029093.1, WP_018028254.1, WP_018028293.1, MWL85_RS06515, WP_018027537.1, WP_018028245.1, WP_018028315.1, WP_018027633.1, pfkA, WP_018027719.1, WP_018028066.1, WP_018029102.1, MWL85_RS10360, vorB, MWL85_RS10380, WP_026161640.1, WP_018028717.1, MWL85_RS05805, pta, WP_018027523.1, WP_018027526.1, WP_018028233.1, WP_026161605.1

Subsystem: Alternate Carbon Metabolism